iMM_madrid (HelikarLab/COMO): Cholesterol metabolism (part 1 of 2)
Organism: Mus musculus
242 reactions and 37 genes.

1. Hydroxymethylglutaryl CoA synthase (HMGCOAS), EC 2.3.3.10
   H2O + Acetyl Coenzyme A + Acetoacetyl Coenzyme A -> H+ + CoA + Hydroxymethylglutaryl Coenzyme A  (cytosol)
   Genes: Hmgcs1

2. Hydroxymethylglutaryl CoA reductase (HMGCOAR), EC 1.1.1.34
   2 NADP+ + CoA + (R)-Mevalonate <-> 2 H+ + 2 NADPH + Hydroxymethylglutaryl Coenzyme A  (cytosol)
   Genes: Hmgcr

3. Hydroxymethylglutaryl-CoA lyase (HMGLx), EC 4.1.3.4
   Hydroxymethylglutaryl Coenzyme A -> Acetyl Coenzyme A + Acetoacetate  (peroxisome)
   Genes: Hmgcl

4. Acetyl-CoA:acetyl-CoA C-acetyltransferase (ACACT1x), EC 2.3.1.9
   2 Acetyl Coenzyme A -> Acetoacetyl Coenzyme A + CoA  (peroxisome)
   Genes: Acat3 or Acat2

5. (S)-3-Hydroxy-3-methylglutaryl-CoA acetoacetyl-CoA-lyase (CoA-acetylating) Synthesis and degradation of ketone bodies / Valine, leucine and isoleucine degradation / Butanoate metabolism EC:2.3.3.10 (r0463)
   H+ + CoA + Hydroxymethylglutaryl Coenzyme A <-> Acetyl Coenzyme A + Acetoacetyl Coenzyme A + H2O  (peroxisome)
   Genes: Hmgcs1

6. Cholesterol monooxygenase (P450SCC1m), EC 1.14.15.6
   H+ + NADPH + Oxygen + Cholesterol -> H2O + NADP+ + 20-Hydroxycholesterol  (mitochondrion)

7. Squalene synthase (SQLSr), EC 2.5.1.21
   H+ + NADPH + 2 Farnesyl Diphosphate -> NADP+ + 2 Diphosphate + Squalene  (endoplasmic reticulum)
   Genes: Fdft1

8. Squalene epoxidase  endoplasmic reticular  NADP (SQLEr), EC 1.14.13.132, 1.14.14.17, 1.14.99.7
   H+ + NADPH + Oxygen + Squalene -> NADP+ + H2O + Squalene 2,3-Epoxide  (endoplasmic reticulum)
   Genes: Sqle

9. Lanosterol synthase (LNSTLSr), EC 5.4.99.7
   Squalene 2,3-Epoxide -> Lanosterol  (endoplasmic reticulum)
   Genes: Lss

10. Cytochrome P450 lanosterol 14-alpha-demethylase (LNS14DMr)
   2 H+ + 3 NADPH + 3 Oxygen + Lanosterol -> 4,4-Dimethyl-5Alpha-Cholesta-8,14,24-Trien-3Beta-Ol + 3 NADP+ + 4 H2O + Formate  (endoplasmic reticulum)
   Genes: Cyp51

11. C-14 sterol reductase (C14STRr)
   H+ + 4,4-Dimethyl-5Alpha-Cholesta-8,14,24-Trien-3Beta-Ol + NADPH -> 14-Demethyllanosterol + NADP+  (endoplasmic reticulum)
   Genes: Tm7sf2

12. C-4 sterol methyl oxidase (4,4-dimethylzymosterol) (C4STMO1r)
   3 H+ + 3 NADPH + 14-Demethyllanosterol + 3 Oxygen -> 3 NADP+ + 4Alpha-Methylzymosterol-4-Carboxylate + 4 H2O  (endoplasmic reticulum)
   Genes: Msmo1

13. C-3 sterol dehydrogenase (4-methylzymosterol) (C3STDH1Pr)
   NADP+ + 4Alpha-Methylzymosterol-4-Carboxylate -> H+ + NADPH + 3-Keto-4-Methylzymosterol + CO2  (endoplasmic reticulum)
   Genes: Nsdhl

14. C-4 methyl sterol oxidase (C4STMO2Pr)
   NADP+ + 3-Keto-4-Methylzymosterol + Oxygen -> H+ + NADPH + CO2 + Zymosterol Intermediate 2  (endoplasmic reticulum)
   Genes: Nsdhl

15. C-3 sterol keto reductase (zymosterol) (C3STKR2r)
   H+ + NADPH + Zymosterol Intermediate 2 -> NADP+ + Zymosterol  (endoplasmic reticulum)
   Genes: Hsd17b4

16. 24-dehydrocholesterol reductase [Precursor] (DHCR241r)
   Zymosterol + FADH2 -> FAD + Cholesta-8(9)-En-3Beta-Ol  (endoplasmic reticulum)
   Genes: Dhcr24

17. 3-beta-hydroxysteroid-delta(8),delta(7)-isomerase (EBP2r), EC 5.3.3.5
   Cholesta-8(9)-En-3Beta-Ol -> 5Alpha-Cholest-7-En-3Beta-Ol  (endoplasmic reticulum)
   Genes: Ebp

18. Lathosterol oxidase (LSTO2r), EC 1.14.21.6
   H+ + NADPH + Oxygen + 5Alpha-Cholest-7-En-3Beta-Ol -> Cholesta-5,7-Dien-3Beta-Ol + NADP+ + 2 H2O  (endoplasmic reticulum)
   Genes: Sc5d or Cyp7a1

19. 7-dehydrocholesterol reductase (DHCR72r), EC 1.3.1.21
   Cholesta-5,7-Dien-3Beta-Ol + H+ + NADPH -> NADP+ + Cholesterol  (endoplasmic reticulum)
   Genes: Dhcr7

20. Acyl Coenzyme A:Cholesterol O-Acyltransferase (HMR_3625)
   Cholesterol + Lauroyl Coenzyme A -> CoA + Cholest-5-En-3Beta-Yl Dodecanoate  (endoplasmic reticulum)
   Genes: Soat1 or Soat2

21. Steryl-Ester Acylhydrolase (HMR_3684)
   H2O + Cholest-5-En-3Beta-Yl Dodecanoate -> H+ + Cholesterol + Dodecanoic Acid  (endoplasmic reticulum)
   Genes: Lipa or Cel

22. Acyl Coenzyme A:Cholesterol O-Acyltransferase (HMR_3626)
   Cholesterol + Tridecanoyl Coenzyme A -> CoA + Cholesterol-Ester-Tridec  (endoplasmic reticulum)
   Genes: Soat1 or Soat2

23. Steryl-Ester Acylhydrolase (HMR_3685)
   H2O + Cholesterol-Ester-Tridec -> H+ + Cholesterol + Tridecanoic Acid  (endoplasmic reticulum)
   Genes: Lipa or Cel

24. Acyl Coenzyme A:Cholesterol O-Acyltransferase (HMR_3627)
   Cholesterol + Myristoyl Coenzyme A -> CoA + Cholest-5-En-3Beta-Yl Tetradecanoate  (endoplasmic reticulum)
   Genes: Soat1 or Soat2

25. Steryl-Ester Acylhydrolase (HMR_3686)
   H2O + Cholest-5-En-3Beta-Yl Tetradecanoate -> H+ + Cholesterol + Tetradecanoic Acid  (endoplasmic reticulum)
   Genes: Lipa or Cel

26. Acyl Coenzyme A:Cholesterol O-Acyltransferase (HMR_3628)
   Cholesterol + 9E-Tetradecenoyl Coenzyme A -> CoA + Cholest-5-En-3B-Yl (9Z-Tetradecenoate)  (endoplasmic reticulum)
   Genes: Soat1 or Soat2

27. Steryl-Ester Acylhydrolase (HMR_3687)
   H2O + Cholest-5-En-3B-Yl (9Z-Tetradecenoate) -> H+ + Cholesterol + 9E-Tetradecenoic Acid (N-C14:1)  (endoplasmic reticulum)
   Genes: Lipa or Cel

28. Acyl Coenzyme A:Cholesterol O-Acyltransferase (HMR_3629)
   Cholesterol + Cis-Myrist-7-Enoyl Coenzyme A -> CoA + Cholesterol-Ester-7-Tetrade  (endoplasmic reticulum)
   Genes: Soat1 or Soat2

29. Steryl-Ester Acylhydrolase (HMR_3688)
   H2O + Cholesterol-Ester-7-Tetrade -> H+ + Cholesterol + 7Z-Tetradecenoic Acid  (endoplasmic reticulum)
   Genes: Lipa or Cel

30. Acyl Coenzyme A:Cholesterol O-Acyltransferase (HMR_3630)
   Cholesterol + 5Z-Tetradecenoyl Coenzyme A -> CoA + Cholesterol-Ester-5-Tetra  (endoplasmic reticulum)
   Genes: Soat1 or Soat2

31. Steryl-Ester Acylhydrolase (HMR_3689)
   H2O + Cholesterol-Ester-5-Tetra -> H+ + Cholesterol + 5Z-Tetradecenoic Acid  (endoplasmic reticulum)
   Genes: Lipa or Cel

32. Acyl Coenzyme A:Cholesterol O-Acyltransferase (HMR_3631)
   Cholesterol + Pentadecanoyl Coenzyme A -> CoA + Cholest-5-En-3B-Yl (Pentadecanoate)  (endoplasmic reticulum)
   Genes: Soat1 or Soat2

33. Steryl-Ester Acylhydrolase (HMR_3690)
   H2O + Cholest-5-En-3B-Yl (Pentadecanoate) -> H+ + Cholesterol + Pentadecanoic Acid  (endoplasmic reticulum)
   Genes: Lipa or Cel

34. Acyl Coenzyme A:Cholesterol O-Acyltransferase (HMR_3633)
   Cholesterol + 7Z-Hexadecenoyl Coenzyme A -> CoA + Cholesterol-Ester-7-Hexa  (endoplasmic reticulum)
   Genes: Soat1 or Soat2

35. Steryl-Ester Acylhydrolase (HMR_3692)
   H2O + Cholesterol-Ester-7-Hexa -> H+ + Cholesterol + 7Z-Hexadecenoic Acid  (endoplasmic reticulum)
   Genes: Lipa or Cel

36. Acyl Coenzyme A:Cholesterol O-Acyltransferase (HMR_3635)
   Cholesterol + Heptadecanoyl Coenzyme A -> CoA + Cholest-5-En-3B-Yl (Heptadecanoate)  (endoplasmic reticulum)
   Genes: Soat1 or Soat2

37. Steryl-Ester Acylhydrolase (HMR_3694)
   H2O + Cholest-5-En-3B-Yl (Heptadecanoate) -> H+ + Cholesterol + Margaric Acid  (endoplasmic reticulum)
   Genes: Lipa or Cel

38. Acyl Coenzyme A:Cholesterol O-Acyltransferase (HMR_3636)
   Cholesterol + 10Z-Heptadecenoyl Coenzyme A -> CoA + Cholest-5-En-3B-Yl (9Z-Heptadecenoate)  (endoplasmic reticulum)
   Genes: Soat1 or Soat2

39. Steryl-Ester Acylhydrolase (HMR_3695)
   H2O + Cholest-5-En-3B-Yl (9Z-Heptadecenoate) -> H+ + Cholesterol + 10Z-Heptadecenoic Acid  (endoplasmic reticulum)
   Genes: Lipa or Cel

40. Acyl Coenzyme A:Cholesterol O-Acyltransferase (HMR_3637)
   Cholesterol + 9Z-Heptadecenoyl Coenzyme A -> CoA + Cholesterol-Ester-9-Heptade  (endoplasmic reticulum)
   Genes: Soat1 or Soat2

41. Steryl-Ester Acylhydrolase (HMR_3696)
   H2O + Cholesterol-Ester-9-Heptade -> H+ + Cholesterol + 9Z-Heptadecenoic Acid  (endoplasmic reticulum)
   Genes: Lipa or Cel

42. Acyl Coenzyme A:Cholesterol O-Acyltransferase (HMR_3639)
   Cholesterol + 13Z-Octadecenoyl Coenzyme A -> CoA + Cholesterol-Ester-13-Octade  (endoplasmic reticulum)
   Genes: Soat1 or Soat2

43. Steryl-Ester Acylhydrolase (HMR_3698)
   H2O + Cholesterol-Ester-13-Octade -> H+ + Cholesterol + 13Z-Octadecenoic Acid  (endoplasmic reticulum)
   Genes: Lipa or Cel

44. Acyl Coenzyme A:Cholesterol O-Acyltransferase (HMR_3640)
   Cholesterol + 11Z-Octadecenoyl Coenzyme A -> CoA + Cholesterol-Ester-Cis-Vac  (endoplasmic reticulum)
   Genes: Soat1 or Soat2

45. Steryl-Ester Acylhydrolase (HMR_3699)
   H2O + Cholesterol-Ester-Cis-Vac -> H+ + Cholesterol + Vaccenic Acid  (endoplasmic reticulum)
   Genes: Lipa or Cel

46. Acyl Coenzyme A:Cholesterol O-Acyltransferase (HMR_3642)
   Cholesterol + 9E-Octadecenoic Acid -> CoA + Cholesterol-Ester-9-Octa  (endoplasmic reticulum)
   Genes: Soat1 or Soat2

47. Steryl-Ester Acylhydrolase (HMR_3701)
   H2O + Cholesterol-Ester-9-Octa -> H+ + Cholesterol + (9E)-Octadecenoic Acid  (endoplasmic reticulum)
   Genes: Lipa or Cel

48. Acyl Coenzyme A:Cholesterol O-Acyltransferase (HMR_3644)
   Cholesterol + (6Z,9Z)-Octadecadienoyl Coenzyme A -> CoA + Cholesterol-Ester-6,9-Octa  (endoplasmic reticulum)
   Genes: Soat1 or Soat2

49. Steryl-Ester Acylhydrolase (HMR_3703)
   H2O + Cholesterol-Ester-6,9-Octa -> H+ + Cholesterol + Linoelaidic Acid (All Trans C18:2)  (endoplasmic reticulum)
   Genes: Lipa or Cel

50. Acyl Coenzyme A:Cholesterol O-Acyltransferase (HMR_3645)
   Cholesterol + Nonadecanoyl Coenzyme A -> CoA + Cholest-5-En-3Beta-Yl Nonadecanoate  (endoplasmic reticulum)
   Genes: Soat1 or Soat2

51. Steryl-Ester Acylhydrolase (HMR_3704)
   H2O + Cholest-5-En-3Beta-Yl Nonadecanoate -> H+ + Cholesterol + Nonadecanoic Acid  (endoplasmic reticulum)
   Genes: Lipa or Cel

52. Acyl Coenzyme A:Cholesterol O-Acyltransferase (HMR_3646)
   Cholesterol + Arachidoyl Coenzyme A -> CoA + Cholest-5-En-3Beta-Yl Eicosanoate  (endoplasmic reticulum)
   Genes: Soat1 or Soat2

53. Steryl-Ester Acylhydrolase (HMR_3705)
   H2O + Cholest-5-En-3Beta-Yl Eicosanoate -> H+ + Cholesterol + Arachidic Acid  (endoplasmic reticulum)
   Genes: Lipa or Cel

54. Acyl Coenzyme A:Cholesterol O-Acyltransferase (HMR_3647)
   Cholesterol + 13Z-Eicosenoyl Coenzyme A -> CoA + Cholesterol-Ester-13-Eicose  (endoplasmic reticulum)
   Genes: Soat1 or Soat2

55. Steryl-Ester Acylhydrolase (HMR_3706)
   H2O + Cholesterol-Ester-13-Eicose -> H+ + Cholesterol + 13Z-Eicosenoic Acid  (endoplasmic reticulum)
   Genes: Lipa or Cel

56. Acyl Coenzyme A:Cholesterol O-Acyltransferase (HMR_3648)
   Cholesterol + 11Z-Eicosenoyl Coenzyme A -> CoA + Cholest-5-En-3Beta-Yl (11Z-Eicosenoate)  (endoplasmic reticulum)
   Genes: Soat1 or Soat2

57. Steryl-Ester Acylhydrolase (HMR_3707)
   H2O + Cholest-5-En-3Beta-Yl (11Z-Eicosenoate) -> H+ + Cholesterol + 11-Cis-Eicosenoate  (endoplasmic reticulum)
   Genes: Lipa or Cel

58. Acyl Coenzyme A:Cholesterol O-Acyltransferase (HMR_3649)
   Cholesterol + 9Z-Eicosenoyl Coenzyme A -> CoA + Cholesterol-Ester-9-Eicose  (endoplasmic reticulum)
   Genes: Soat1 or Soat2

59. Steryl-Ester Acylhydrolase (HMR_3708)
   H2O + Cholesterol-Ester-9-Eicose -> H+ + Cholesterol + 9Z-Eicosenoic Acid  (endoplasmic reticulum)
   Genes: Lipa or Cel

60. Acyl Coenzyme A:Cholesterol O-Acyltransferase (HMR_3650)
   Cholesterol + 8Z,11Z-Eicosadienoyl Coenzyme A -> CoA + Cholesterol-Ester-8,11-Eico  (endoplasmic reticulum)
   Genes: Soat1 or Soat2

61. Steryl-Ester Acylhydrolase (HMR_3709)
   H2O + Cholesterol-Ester-8,11-Eico -> H+ + Cholesterol + 8Z,11Z-Eicosadienoic Acid  (endoplasmic reticulum)
   Genes: Lipa or Cel

62. Acyl Coenzyme A:Cholesterol O-Acyltransferase (HMR_3651)
   Cholesterol + 5Z,8Z,11Z-Eicosatrienoyl Coenzyme A -> CoA + Cholesterol-Ester-5,8,11-Eico  (endoplasmic reticulum)
   Genes: Soat1 or Soat2

63. Steryl-Ester Acylhydrolase (HMR_3710)
   H2O + Cholesterol-Ester-5,8,11-Eico -> Cholesterol + 5Z,8Z,11Z-Eicosatrienoic Acid  (endoplasmic reticulum)
   Genes: Lipa or Cel

64. Acyl Coenzyme A:Cholesterol O-Acyltransferase (HMR_3652)
   Cholesterol + Heneicosanoyl Coenzyme A -> CoA + Cholesterol-Ester-Heneico  (endoplasmic reticulum)
   Genes: Soat1 or Soat2

65. Steryl-Ester Acylhydrolase (HMR_3711)
   H2O + Cholesterol-Ester-Heneico -> H+ + Cholesterol + Heneicosanoic Acid  (endoplasmic reticulum)
   Genes: Lipa or Cel

66. Acyl Coenzyme A:Cholesterol O-Acyltransferase (HMR_3653)
   Cholesterol + Docosanoyl Coenzyme A -> CoA + Cholest-5-En-3Beta-Yl Docosanoate  (endoplasmic reticulum)
   Genes: Soat1 or Soat2

67. Steryl-Ester Acylhydrolase (HMR_3712)
   H2O + Cholest-5-En-3Beta-Yl Docosanoate -> H+ + Cholesterol + Docosanoic Acid  (endoplasmic reticulum)
   Genes: Lipa or Cel

68. Acyl Coenzyme A:Cholesterol O-Acyltransferase (HMR_3654)
   Cholesterol + Docosenoyl Coenzyme A -> CoA + Cholest-5-En-3B-Yl (13Z-Docosenoate)  (endoplasmic reticulum)
   Genes: Soat1 or Soat2

69. Steryl-Ester Acylhydrolase (HMR_3713)
   H2O + Cholest-5-En-3B-Yl (13Z-Docosenoate) -> H+ + Cholesterol + 13-Docosenoate  (endoplasmic reticulum)
   Genes: Lipa or Cel

70. Acyl Coenzyme A:Cholesterol O-Acyltransferase (HMR_3655)
   Cholesterol + 11Z-Docosenoyl Coenzyme A -> CoA + Cholesterol-Ester-11-Docose  (endoplasmic reticulum)
   Genes: Soat1 or Soat2

71. Steryl-Ester Acylhydrolase (HMR_3714)
   H2O + Cholesterol-Ester-11-Docose -> H+ + Cholesterol + 11Z-Docosenoic Acid  (endoplasmic reticulum)
   Genes: Lipa or Cel

72. Acyl Coenzyme A:Cholesterol O-Acyltransferase (HMR_3656)
   Cholesterol + Tricosanoyl Coenzyme A -> CoA + Cholesterol-Ester-Trico  (endoplasmic reticulum)
   Genes: Soat1 or Soat2

73. Steryl-Ester Acylhydrolase (HMR_3715)
   H2O + Cholesterol-Ester-Trico -> H+ + Cholesterol + Tricosanoic Acid  (endoplasmic reticulum)
   Genes: Lipa or Cel

74. Acyl Coenzyme A:Cholesterol O-Acyltransferase (HMR_3657)
   Cholesterol + Tetracosanoyl Coenzyme A -> CoA + Cholesterol-Ester-Tetraco  (endoplasmic reticulum)
   Genes: Soat1 or Soat2

75. Steryl-Ester Acylhydrolase (HMR_3716)
   H2O + Cholesterol-Ester-Tetraco -> H+ + Cholesterol + Lignocerate  (endoplasmic reticulum)
   Genes: Lipa or Cel

76. Acyl Coenzyme A:Cholesterol O-Acyltransferase (HMR_3658)
   Cholesterol + Cis-15-Tetracosenoyl Coenzyme A -> CoA + Cholest-5-En-3Beta-Yl (15Z-Tetracosenoate)  (endoplasmic reticulum)
   Genes: Soat1 or Soat2

77. Steryl-Ester Acylhydrolase (HMR_3717)
   H2O + Cholest-5-En-3Beta-Yl (15Z-Tetracosenoate) -> H+ + Cholesterol + Nervonic Acid  (endoplasmic reticulum)
   Genes: Lipa or Cel

78. Acyl Coenzyme A:Cholesterol O-Acyltransferase (HMR_3659)
   Cholesterol + Hexacosanoyl Coenzyme A -> CoA + Cholesterol-Ester-Hexacosa  (endoplasmic reticulum)
   Genes: Soat1 or Soat2

79. Steryl-Ester Acylhydrolase (HMR_3718)
   H2O + Cholesterol-Ester-Hexacosa -> H+ + Cholesterol + Cerotic Acid  (endoplasmic reticulum)
   Genes: Lipa or Cel

80. Acyl Coenzyme A:Cholesterol O-Acyltransferase (HMR_3660)
   Cholesterol + 17Z-Hexacosenoyl Coenzyme A -> CoA + Cholesterol-Ester-Hexecose  (endoplasmic reticulum)
   Genes: Soat1 or Soat2

81. Steryl-Ester Acylhydrolase (HMR_3719)
   H2O + Cholesterol-Ester-Hexecose -> H+ + Cholesterol + 17Z-Hexacosenoic Acid  (endoplasmic reticulum)
   Genes: Lipa or Cel

82. Acyl Coenzyme A:Cholesterol O-Acyltransferase (HMR_3662)
   Cholesterol + Stearidonoyl Coenzyme A -> CoA + Cholesterol-Ester-6,9,12,15-Octa  (endoplasmic reticulum)
   Genes: Soat1 or Soat2

83. Steryl-Ester Acylhydrolase (HMR_3721)
   H2O + Cholesterol-Ester-6,9,12,15-Octa -> H+ + Cholesterol + Stearidonic Acid C18:4, N-3  (endoplasmic reticulum)
   Genes: Lipa or Cel

84. Acyl Coenzyme A:Cholesterol O-Acyltransferase (HMR_3663)
   Cholesterol + (8Z,11Z,14Z,17Z)-Eicosatetraenoyl Coenzyme A -> CoA + Cholesterol-Ester-8,11,14,17-Eico  (endoplasmic reticulum)
   Genes: Soat1 or Soat2

85. Steryl-Ester Acylhydrolase (HMR_3722)
   H2O + Cholesterol-Ester-8,11,14,17-Eico -> H+ + Cholesterol + Omega-3-Arachidonic Acid  (endoplasmic reticulum)
   Genes: Lipa or Cel

86. Acyl Coenzyme A:Cholesterol O-Acyltransferase (HMR_3664)
   Cholesterol + Eicosa-5,8,11,14,17-All-Cis-Pentaenoyl Coenzyme A -> CoA + Cholest-5-En-3Beta-Yl (5Z,8Z,11Z,14Z,17Z-Eicosapentaenoate)  (endoplasmic reticulum)
   Genes: Soat1 or Soat2

87. Steryl-Ester Acylhydrolase (HMR_3723)
   H2O + Cholest-5-En-3Beta-Yl (5Z,8Z,11Z,14Z,17Z-Eicosapentaenoate) -> H+ + Cholesterol + Timnodonic Acid C20:5, N-3  (endoplasmic reticulum)
   Genes: Lipa or Cel

88. Acyl Coenzyme A:Cholesterol O-Acyltransferase (HMR_3665)
   Cholesterol + Docosa-7,10,13,16,19-All-Cis-Pentaenoyl Coenzyme A -> CoA + Cholest-5-En-3Beta-Yl (7Z,10Z,13Z,16Z,19Z-Docosapentaenoate)  (endoplasmic reticulum)
   Genes: Soat1 or Soat2

89. Steryl-Ester Acylhydrolase (HMR_3724)
   H2O + Cholest-5-En-3Beta-Yl (7Z,10Z,13Z,16Z,19Z-Docosapentaenoate) -> H+ + Cholesterol + Docosapentaenoic Acid  (endoplasmic reticulum)
   Genes: Lipa or Cel

90. Acyl Coenzyme A:Cholesterol O-Acyltransferase (HMR_3666)
   Cholesterol + (9Z,12Z,15Z,18Z,21Z)-Tetracosapentaenoyl Coenzyme A -> CoA + Cholesterol-Ester-9,12,15,18,21-Tetra  (endoplasmic reticulum)
   Genes: Soat1 or Soat2

91. Steryl-Ester Acylhydrolase (HMR_3725)
   H2O + Cholesterol-Ester-9,12,15,18,21-Tetra -> H+ + Cholesterol + 9Z,12Z,15Z,18Z,21Z-Tetracosapentaenoic Acid  (endoplasmic reticulum)
   Genes: Lipa or Cel

92. Acyl Coenzyme A:Cholesterol O-Acyltransferase (HMR_3667)
   Cholesterol + Tetracosa-6,9,12,15,18,21-All-Cis-Hexaenoyl Coenzyme A -> CoA + Cholesterol-Ester-6,9,12,15,18,21-Tetra  (endoplasmic reticulum)
   Genes: Soat1 or Soat2

93. Steryl-Ester Acylhydrolase (HMR_3726)
   H2O + Cholesterol-Ester-6,9,12,15,18,21-Tetra -> H+ + Cholesterol + 6Z,9Z,12Z,15Z,18Z,21Z-Tetracosahexaenoic Acid  (endoplasmic reticulum)
   Genes: Lipa or Cel

94. Acyl Coenzyme A:Cholesterol O-Acyltransferase (HMR_3668)
   Cholesterol + Cervonyl Coenzyme A -> CoA + Cholest-5-En-3Beta-Yl (4Z,7Z,10Z,13Z,16Z,19Z-Docosahexaenoate)  (endoplasmic reticulum)
   Genes: Soat1 or Soat2

95. Steryl-Ester Acylhydrolase (HMR_3727)
   H2O + Cholest-5-En-3Beta-Yl (4Z,7Z,10Z,13Z,16Z,19Z-Docosahexaenoate) -> H+ + Cholesterol + Cervonic Acid, C22:6 N-3  (endoplasmic reticulum)
   Genes: Lipa or Cel

96. Acyl Coenzyme A:Cholesterol O-Acyltransferase (HMR_3669)
   Cholesterol + 11Z,14Z,17Z-Eicosatrienoyl Coenzyme A -> CoA + Cholesterol-Ester-11,14,17-Eico  (endoplasmic reticulum)
   Genes: Soat1 or Soat2

97. Steryl-Ester Acylhydrolase (HMR_3728)
   H2O + Cholesterol-Ester-11,14,17-Eico -> H+ + Cholesterol + 11Z,14Z,17Z-Eicosatrienoic Acid  (endoplasmic reticulum)
   Genes: Lipa or Cel

98. Acyl Coenzyme A:Cholesterol O-Acyltransferase (HMR_3670)
   Cholesterol + 13Z,16Z,19Z-Docosatrienoyl Coenzyme A -> CoA + Cholesterol-Ester-13,16,19-Doco  (endoplasmic reticulum)
   Genes: Soat1 or Soat2

99. Steryl-Ester Acylhydrolase (HMR_3729)
   H2O + Cholesterol-Ester-13,16,19-Doco -> H+ + Cholesterol + 13Z,16Z,19Z-Docosatrienoic Acid  (endoplasmic reticulum)
   Genes: Lipa or Cel

100. Acyl Coenzyme A:Cholesterol O-Acyltransferase (HMR_3675)
   Cholesterol + Dihomo-Gamma-Linolenyl Coenzyme A -> CoA + Cholest-5-En-3Beta-Yl (8Z,11Z,14Z-Eicosatrienoate)  (endoplasmic reticulum)
   Genes: Soat1 or Soat2

101. Steryl-Ester Acylhydrolase (HMR_3734)
   H2O + Cholest-5-En-3Beta-Yl (8Z,11Z,14Z-Eicosatrienoate) -> H+ + Cholesterol + Dihomo-Gamma-Linolenate  (endoplasmic reticulum)
   Genes: Lipa or Cel

102. Acyl Coenzyme A:Cholesterol O-Acyltransferase (HMR_3677)
   Cholesterol + Adrenoyl Coenzyme A -> CoA + Cholest-5-En-3Beta-Yl (7Z,10Z,13Z,16Z-Docosatetraenoate)  (endoplasmic reticulum)
   Genes: Soat1 or Soat2

103. Steryl-Ester Acylhydrolase (HMR_3736)
   H2O + Cholest-5-En-3Beta-Yl (7Z,10Z,13Z,16Z-Docosatetraenoate) -> H+ + Cholesterol + Adrenic Acid  (endoplasmic reticulum)
   Genes: Lipa or Cel

104. Acyl Coenzyme A:Cholesterol O-Acyltransferase (HMR_3678)
   Cholesterol + (9Z,12Z,15Z,18Z)-Tetracosatetraenoyl Coenzyme A -> CoA + Cholesterol-Ester-9,12,15,18-Tetraco  (endoplasmic reticulum)
   Genes: Soat1 or Soat2

105. Steryl-Ester Acylhydrolase (HMR_3737)
   H2O + Cholesterol-Ester-9,12,15,18-Tetraco -> H+ + Cholesterol + 9Z,12Z,15Z,18Z-Tetracosatetraenoic Acid  (endoplasmic reticulum)
   Genes: Lipa or Cel

106. Acyl Coenzyme A:Cholesterol O-Acyltransferase (HMR_3679)
   Cholesterol + Tetracosa-6,9,12,15,18-All-Cis-Pentaenoyl Coenzyme A -> CoA + Cholesterol-Ester-6,9,12,15,18-Tetraco  (endoplasmic reticulum)
   Genes: Soat1 or Soat2

107. Steryl-Ester Acylhydrolase (HMR_3738)
   H2O + Cholesterol-Ester-6,9,12,15,18-Tetraco -> H+ + Cholesterol + 6Z,9Z,12Z,15Z,18Z-Tetracosapentaenoic Acid  (endoplasmic reticulum)
   Genes: Lipa or Cel

108. Acyl Coenzyme A:Cholesterol O-Acyltransferase (HMR_3680)
   Cholesterol + (4Z,7Z,10Z,13Z,16Z)-Docosapentaenoyl Coenzyme A -> CoA + Cholesterol-Ester-4,7,10,13,16-Docosa  (endoplasmic reticulum)
   Genes: Soat1 or Soat2

109. Steryl-Ester Acylhydrolase (HMR_3739)
   H2O + Cholesterol-Ester-4,7,10,13,16-Docosa -> H+ + Cholesterol + (4Z,7Z,10Z,13Z,16Z)-Docosa-4,7,10,13,16-Pentaenoic Acid  (endoplasmic reticulum)
   Genes: Lipa or Cel

110. Acyl Coenzyme A:Cholesterol O-Acyltransferase (HMR_3681)
   Cholesterol + (11Z,14Z)-Icosadienoyl Coenzyme A -> CoA + Cholest-5-En-3Beta-Yl (11Z,14Z-Eicosadienoate)  (endoplasmic reticulum)
   Genes: Soat1 or Soat2

111. Steryl-Ester Acylhydrolase (HMR_3740)
   H2O + Cholest-5-En-3Beta-Yl (11Z,14Z-Eicosadienoate) -> H+ + Cholesterol + 11Z,14Z-Eicosadienoic Acid  (endoplasmic reticulum)
   Genes: Lipa or Cel

112. Acyl Coenzyme A:Cholesterol O-Acyltransferase (HMR_3682)
   Cholesterol + 13Z,16Z-Docosadienoyl Coenzyme A -> CoA + Cholest-5-En-3Beta-Yl (13Z,16Z-Docosadienoate)  (endoplasmic reticulum)
   Genes: Soat1 or Soat2

113. Steryl-Ester Acylhydrolase (HMR_3741)
   H2O + Cholest-5-En-3Beta-Yl (13Z,16Z-Docosadienoate) -> H+ + Cholesterol + 13Z,16Z-Docosadienoic Acid  (endoplasmic reticulum)
   Genes: Lipa or Cel

114. Lanosterol D24-reductase Biosynthesis of steroids EC:1.3.1.72 (r0783)
   NADP+ + 5Alpha-Cholest-7-En-3Beta-Ol <-> H+ + NADPH + 5Alpha-Cholesta-7,24-Dien-3Beta-Ol  (endoplasmic reticulum)
   Genes: Dhcr24

115. 24-dehydrocholesterol reductase [Precursor] (DHCR242r)
   FADH2 + 5Alpha-Cholesta-7,24-Dien-3Beta-Ol -> FAD + 5Alpha-Cholest-7-En-3Beta-Ol  (endoplasmic reticulum)
   Genes: Dhcr24 or Cyp7a1

116. Lathosterol oxidase (LSTO1r)
   H+ + NADPH + Oxygen + 5Alpha-Cholesta-7,24-Dien-3Beta-Ol -> NADP+ + 2 H2O + Cholesta-5,7,24-Trien-3Beta-Ol  (endoplasmic reticulum)
   Genes: Sc5d

117. 7-dehydrocholesterol reductase (DHCR71r), EC 1.3.1.21
   H+ + NADPH + Cholesta-5,7,24-Trien-3Beta-Ol -> NADP+ + Desmosterol  (endoplasmic reticulum)
   Genes: Dhcr7

118. 24-dehydrocholesterol reductase [Precursor] (DHCR243r)
   FADH2 + Desmosterol -> Cholesterol + FAD  (endoplasmic reticulum)
   Genes: Dhcr24

119. 3-beta-hydroxysteroid-delta(8),delta(7)-isomerase (EBP1r), EC 5.3.3.5
   Zymosterol -> 5Alpha-Cholesta-7,24-Dien-3Beta-Ol  (endoplasmic reticulum)
   Genes: Ebp

120. Delta24-sterol reductase Biosynthesis of steroids EC:1.3.1.72 (r1380)
   H+ + NADPH + Zymosterol -> NADP+ + Cholesta-8(9)-En-3Beta-Ol  (endoplasmic reticulum)
   Genes: Dhcr24

121. C-4 methyl sterol oxidase (C4STMO2r)
   3-Keto-4-Methylzymosterol + NAD+ + Oxygen -> H+ + CO2 + NADH + Zymosterol Intermediate 2  (endoplasmic reticulum)
   Genes: Msmo1 or Nsdhl

122. C-3 sterol dehydrogenase (4-methylzymosterol) (C3STDH1r), EC 5.3.3.1
   4Alpha-Methylzymosterol-4-Carboxylate + NAD+ -> H+ + 3-Keto-4-Methylzymosterol + CO2 + NADH  (endoplasmic reticulum)
   Genes: Nsdhl

123. Presqualene Diphosphate:Farnesyl-Diphosphate Farnesyltransferase (r0575)
   H+ + NADPH + Presqualene Diphosphate <-> NADP+ + Diphosphate + Squalene  (endoplasmic reticulum)
   Genes: Fdft1

124. Farnesyl-Diphosphate:Farnesyl-Diphosphate Farnesyltransferase (r0170)
   2 Farnesyl Diphosphate <-> Diphosphate + Presqualene Diphosphate  (endoplasmic reticulum)
   Genes: Fdft1

125. Lecithin-Cholesterol Acyltransferase, Formation of 1-Myristoylglycerophosphocholine (LCAT10e)
   Cholesterol + Phosphatidylcholine -> Cholesterol Ester + 1-Myristoylglycerophosphocholine  (extracellular space)
   Genes: Lcat

126. Lecithin-Cholesterol Acyltransferase, Formation of 1-Oleoylglycerophosphocholine (Delta 9) (LCAT11e)
   Cholesterol + Phosphatidylcholine -> Cholesterol Ester + 1-Oleoylglycerophosphocholine (Delta 9)  (extracellular space)
   Genes: Lcat

127. Lecithin-Cholesterol Acyltransferase, Formation of 1-Oleoylglycerophosphoethanolamine (Delta 9) (LCAT12e)
   Cholesterol + Phosphatidylethanolamine -> Cholesterol Ester + 1-Oleoylglycerophosphoethanolamine (Delta 9)  (extracellular space)
   Genes: Lcat

128. Lecithin-Cholesterol Acyltransferase, Formation of 1-Palmitoleoylglycerophosphocholine (Delta 9) (LCAT13e)
   Cholesterol + Phosphatidylcholine -> Cholesterol Ester + 1-Palmitoleoylglycerophosphocholine (Delta 9)  (extracellular space)
   Genes: Lcat

129. Lecithin-Cholesterol Acyltransferase, Formation of 1-Palmitoylglycerophosphocholine (LCAT14e)
   Cholesterol + Phosphatidylcholine -> Cholesterol Ester + 1-Palmitoylglycerophosphocholine  (extracellular space)
   Genes: Lcat

130. Lecithin-Cholesterol Acyltransferase, Formation of 1-Palmitoylglycerophosphoethanolamine (LCAT54e)
   Cholesterol + Phosphatidylethanolamine -> Cholesterol Ester + 1-Palmitoylglycerophosphoethanolamine  (extracellular space)
   Genes: Lcat